Model Exported from COBRA Toolbox (emilpaulitz/PCM): MetaCyc:TCA cycle II (plants and fungi)
Organism: an organism or community that the file does not name
4 reactions and 13 genes.

1. (S)-malate:NAD+ oxidoreductase (R00342), EC 1.1.1.37
   NAD+ + Malate <-> NADH + Oxaloacetate + H+, proton  (chloroplast)
   Genes: IHE45_05G219100 or IHE45_19G024900

2. acetyl-CoA:oxaloacetate C-acetyltransferase (thioester-hydrolysing) (R00351), EC 2.3.3.1, 2.3.3.3, 2.3.3.5, 2.3.3.16
   H2O, water + [FA0705] CoA 2:0 [Acetyl coenzyme A] + Oxaloacetate -> CoA + H+, proton + Citrate  (chloroplast)
   Genes: lcl_JAFBII010000005.1_prot_KAH7684355.1_3818

3. citrate hydro-lyase (cis-aconitate-forming) (R01325), EC 4.2.1.3
   Citrate <-> H2O, water + cis-Aconitate  (chloroplast)
   Genes: IHE45_02G022400 or IHE45_14G044100 or IHE45_19G003700 or lcl_JAFBII010000002.1_prot_KAH7690070.1_376 or lcl_JAFBII010000014.1_prot_KAH7663293.1_675 or lcl_JAFBII010000019.1_prot_KAH7652241.1_58 or lcl_JAFBII010000019.1_prot_KAH7652242.1_59 or lcl_JAFBII010000019.1_prot_KAH7652243.1_60

4. 2-oxoglutarate:NAD+ 2-oxidoreductase (CoA-succinylating); (R08549), EC 1.2.1.105
   NAD+ + CoA + alpha-Ketoglutarate, 2-Oxoglutarate -> NADH + CO2, carbon dioxide + H+, proton + Succinyl-CoA  (chloroplast)
   Genes: lcl_JAFBII010000006.1_prot_KAH7678635.1_140 or lcl_JAFBII010000019.1_prot_KAH7655105.1_2922
   Note: Evidence and GPR from Uniprot or BRENDA

Genes: IHE45_05G219100, IHE45_19G024900, lcl_JAFBII010000005.1_prot_KAH7684355.1_3818, IHE45_02G022400, IHE45_14G044100, IHE45_19G003700, lcl_JAFBII010000002.1_prot_KAH7690070.1_376, lcl_JAFBII010000014.1_prot_KAH7663293.1_675, lcl_JAFBII010000019.1_prot_KAH7652241.1_58, lcl_JAFBII010000019.1_prot_KAH7652242.1_59, lcl_JAFBII010000019.1_prot_KAH7652243.1_60, lcl_JAFBII010000006.1_prot_KAH7678635.1_140, lcl_JAFBII010000019.1_prot_KAH7655105.1_2922